Folate biosynthesis in Desulfomonile tiedjei (strain ATCC 49306 / DSM 6799 / DCB-1)
Subsystem of Path2Models BMID000000142679, a genome-scale metabolic model of Desulfomonile tiedjei (strain ATCC 49306 / DSM 6799 / DCB-1). It holds 13 reactions and 12 genes.
The model assigns no subsystems; reactions are grouped by the KEGG pathway of their KEGG reaction, so a group may be only a fragment of its pathway. Arrows are two-way because the pipeline did not curate directions.

1. 7,8-dihydropteroate:L-glutamate ligase (ADP-forming), EC 6.3.2.12, 6.3.2.17
   H(+) + dihydrofolate(2-) + ADP + phosphate <=> ATP + L-glutamate + 7,8-dihydropteroate  (intracellular)
   Genes: Desti_5086

2. 2-amino-4-hydroxy-6-hydroxymethyl-7,8-dihydropteridine-diphosphate:4-aminobenzoate 2-amino-4-hydroxydihydropteridine-6-methenyltransferase, EC 2.5.1.15
   2-Amino-4-hydroxy-6-hydroxymethyl-7,8-dihydropteridine diphosphate + 4-aminobenzoate <=> diphosphate(3-) + 7,8-dihydropteroate  (intracellular)
   Genes: Desti_0092

3. 2-amino-4-hydroxy-6-hydroxymethyl-7,8-dihydropteridine:4-aminobenzoate 2-amino-4-hydroxydihydropteridine-6-methenyltransferase, EC 2.5.1.15
   H2O + 7,8-dihydropteroate <=> 4-aminobenzoate + 2-amino-6-(hydroxymethyl)-7,8-dihydropteridin-4-ol  (intracellular)
   Genes: Desti_0092

4. ATP:2-amino-4-hydroxy-6-hydroxymethyl-7,8-dihydropteridine 6'-pyrophosphotransferase, EC 2.7.6.3
   H(+) + 2-Amino-4-hydroxy-6-hydroxymethyl-7,8-dihydropteridine diphosphate + AMP <=> ATP + 2-amino-6-(hydroxymethyl)-7,8-dihydropteridin-4-ol  (intracellular)
   Genes: Desti_3074

5. GTP 8,9-lyase (cyclic pyranopterin monophosphate-forming), EC 4.1.99.18
   H2O + GTP <=> diphosphate(3-) + cyclic pyranopterin monophosphate hydrate  (intracellular)
   Genes: Desti_1540 or Desti_2910

6. Tetrahydrofolyl-[Glu](n):L-glutamate gamma-ligase (ADP-forming), EC 6.3.2.17
   Tetrahydrofolyl-[Glu](n) + ATP + L-glutamate <=> Tetrahydrofolyl-[Glu](n) + ADP + phosphate  (intracellular)
   Genes: Desti_5086

7. Tetrahydrofolate:L-glutamate gamma-ligase (ADP-forming), EC 6.3.2.17
   ATP + (6S)-5,6,7,8-tetrahydrofolate + L-glutamate <=> a tetrahydrofolate-glutamate + ADP + phosphate  (intracellular)
   Genes: Desti_5086

8. 7-carboxy-7-carbaguanine:ammonia ligase (ADP-forming), EC 6.3.4.20
   H(+) + H2O + 7-cyano-7-deazaguanine + ADP + phosphate <=> NH4(+) + ATP + 7-carboxy-7-deazaguanine  (intracellular)
   Genes: Desti_2808

9. 6-carboxy-5,6,7,8-tetrahydropterin ammonia-lyase, EC 4.3.99.3
   H(+) + 6-carboxy-5,6,7,8-tetrahydropterin <=> NH4(+) + 7-carboxy-7-deazaguanine  (intracellular)
   Genes: Desti_3913

10. 7-aminomethyl-7-carbaguanine:NADP+ oxidoreductase, EC 1.7.1.13
   3 H(+) + 7-cyano-7-deazaguanine + 2 NADPH <=> 7-ammoniomethyl-7-deazaguanine + 2 NADP(+)  (intracellular)
   Genes: Desti_2476

11. 2-Amino-4-hydroxy-6-(erythro-1,2,3-trihydroxypropyl) dihydropteridine triphosphate phosphohydrolase (alkaline optimum), EC 3.1.3.1
   3 H2O + 7,8-dihydroneopterin 3'-triphosphate(4-) <=> 2 H(+) + 3 phosphate + 7,8-dihydroneopterin  (intracellular)
   Genes: Desti_0956

12. 2-amino-4-hydroxy-6-(erythro-1,2,3-trihydroxypropyl) dihydropteridine triphosphate lyase, EC 4.2.3.12
   H(+) + triphosphate(4-) + 6-pyruvoyl-5,6,7,8-tetrahydropterin <=> H(+) + 7,8-dihydroneopterin 3'-triphosphate(4-)  (intracellular)
   Genes: Desti_0743 or Desti_1219 or Desti_2993

13. 7,8-dihydroneopterin 3'-triphosphate acetaldehyde-lyase (6-carboxy-5,6,7,8-tetrahydropterin and triphosphate-forming), EC 4.1.2.50
   H(+) + H2O + 7,8-dihydroneopterin 3'-triphosphate(4-) <=> 2 H(+) + 6-carboxy-5,6,7,8-tetrahydropterin + triphosphate(4-) + acetaldehyde  (intracellular)
   Genes: Desti_0743 or Desti_1219 or Desti_2993

Genes: Desti_5086, Desti_0092, Desti_3074, Desti_0956, Desti_0743, Desti_1219, Desti_2993, Desti_1540, Desti_2910, Desti_3913, Desti_2808, Desti_2476